Transport, extracellular in Escherichia sp. 3_2_53FAA (part 1 of 2)
Subsystem of AGORA 1.03 Escherichia sp. 3_2_53FAA, a genome-scale metabolic model of Escherichia sp. 3_2_53FAA. It holds 229 reactions and 257 genes.

- 2-Hydroxyphenylacetate [extracellular space] + H+ [extracellular space] ⇌ 2-Hydroxyphenylacetate [cytosol] + H+ [cytosol]. 2-Hydroxyphenylacetate transport in via proton symport reversible, no gene assigned.
- 4-hydroxybenzoate [extracellular space] + H+ [extracellular space] ⇌ 4-hydroxybenzoate [cytosol] + H+ [cytosol]. 4-Hydroxybenzoate transport via proton symport, no gene assigned.
- acetoacetate [extracellular space] + H+ [extracellular space] ⇌ acetoacetate [cytosol] + H+ [cytosol]. Acetoacetate Transport via Proton Symport, encoded by 469598.5.peg.2814.
- acetaldehyde [extracellular space] ⇌ acetaldehyde [cytosol]. Acetaldehyde Reversible Transport, no gene assigned.
- N-acetyl-D-glucosamine [extracellular space] + Phosphoenolpyruvate [cytosol] → N-acetyl-D-glucosamine 6-phosphate(2-) [cytosol] + pyruvate [cytosol]. N-Acetyl-D-glucosamine transport via PEP:Pyr PTS, encoded by (469598.5.peg.3016 and 469598.5.peg.338) or (469598.5.peg.3045 and 469598.5.peg.338) or (469598.5.peg.338 and 469598.5.peg.4697).
- acetate [extracellular space] + H+ [extracellular space] ⇌ acetate [cytosol] + H+ [cytosol]. Acetate Reversible Transport via Proton Symport, no gene assigned.
- Adenosine [extracellular space] + H+ [extracellular space] ⇌ Adenosine [cytosol] + H+ [cytosol]. Adenosine Transport Cnt3, encoded by 469598.5.peg.1546 or 469598.5.peg.3025.
- Adenosylcobalamin [extracellular space] + ATP [cytosol] + H2O [cytosol] → Adenosylcobalamin [cytosol] + ADP [cytosol] + H+ [cytosol] + phosphate [cytosol]. Adenosylcobalamin transport via ABC system, encoded by 469598.5.peg.1971 and 469598.5.peg.1973 and 469598.5.peg.3949.
- 2-Oxoglutarate [extracellular space] + H+ [extracellular space] ⇌ 2-Oxoglutarate [cytosol] + H+ [cytosol]. 2-oxoglutarate reversible transport via symport, encoded by (469598.5.peg.251 and 469598.5.peg.252) or 469598.5.peg.3200.
- L-alanyl-L-aspartate [extracellular space] + ATP [cytosol] + H2O [cytosol] → ADP [cytosol] + L-alanyl-L-aspartate [cytosol] + H+ [cytosol] + phosphate [cytosol]. L-alanyl-L-aspartate transport via ABC system, encoded by 469598.5.peg.1195 or 469598.5.peg.187 or (469598.5.peg.2367 and 469598.5.peg.2369 and 469598.5.peg.2370 and 469598.5.peg.2371) or 469598.5.peg.2770 or 469598.5.peg.3388 or 469598.5.peg.4349 or 469598.5.peg.532.
- L-alanyl-L-glutamine [extracellular space] + ATP [cytosol] + H2O [cytosol] → ADP [cytosol] + L-alanyl-L-glutamine [cytosol] + H+ [cytosol] + phosphate [cytosol]. L-alanyl-L-glutamine transport via ABC system, encoded by 469598.5.peg.1195 or 469598.5.peg.187 or (469598.5.peg.2367 and 469598.5.peg.2369 and 469598.5.peg.2370 and 469598.5.peg.2371) or 469598.5.peg.2770 or 469598.5.peg.3388 or 469598.5.peg.4349 or 469598.5.peg.532.
- L-alanyl-L-glutamate [extracellular space] + ATP [cytosol] + H2O [cytosol] → ADP [cytosol] + L-alanyl-L-glutamate [cytosol] + H+ [cytosol] + phosphate [cytosol]. L-alanyl-L-glutamate transport via ABC system, encoded by 469598.5.peg.1195 or 469598.5.peg.187 or (469598.5.peg.2367 and 469598.5.peg.2369 and 469598.5.peg.2370 and 469598.5.peg.2371) or 469598.5.peg.2770 or 469598.5.peg.3388 or 469598.5.peg.4349 or 469598.5.peg.532.
- L-alanylglycine [extracellular space] + ATP [cytosol] + H2O [cytosol] → ADP [cytosol] + L-alanylglycine [cytosol] + H+ [cytosol] + phosphate [cytosol]. L-alanylglycine transport via ABC system, encoded by 469598.5.peg.1195 or 469598.5.peg.187 or (469598.5.peg.2367 and 469598.5.peg.2369 and 469598.5.peg.2370 and 469598.5.peg.2371) or 469598.5.peg.2770 or 469598.5.peg.3388 or 469598.5.peg.4349 or 469598.5.peg.532.
- L-alanyl-L-histidine [extracellular space] + ATP [cytosol] + H2O [cytosol] → ADP [cytosol] + L-alanyl-L-histidine [cytosol] + H+ [cytosol] + phosphate [cytosol]. L-alanyl-L-histidine transport via ABC system, encoded by 469598.5.peg.1195 or 469598.5.peg.187 or (469598.5.peg.2367 and 469598.5.peg.2369 and 469598.5.peg.2370 and 469598.5.peg.2371) or 469598.5.peg.2770 or 469598.5.peg.3388 or 469598.5.peg.4349 or 469598.5.peg.532.
- L-alanyl-L-leucine [extracellular space] + ATP [cytosol] + H2O [cytosol] → ADP [cytosol] + L-alanyl-L-leucine [cytosol] + H+ [cytosol] + phosphate [cytosol]. L-alanyl-L-leucine transport via ABC system, encoded by 469598.5.peg.1195 or 469598.5.peg.187 or (469598.5.peg.2367 and 469598.5.peg.2369 and 469598.5.peg.2370 and 469598.5.peg.2371) or 469598.5.peg.2770 or 469598.5.peg.3388 or 469598.5.peg.4349 or 469598.5.peg.532.
- L-alanyl-L-threonine [extracellular space] + ATP [cytosol] + H2O [cytosol] → ADP [cytosol] + L-alanyl-L-threonine [cytosol] + H+ [cytosol] + phosphate [cytosol]. L-alanyl-L-threonine transport via ABC system, encoded by 469598.5.peg.1195 or 469598.5.peg.187 or (469598.5.peg.2367 and 469598.5.peg.2369 and 469598.5.peg.2370 and 469598.5.peg.2371) or 469598.5.peg.2770 or 469598.5.peg.3388 or 469598.5.peg.4349 or 469598.5.peg.532.
- L-alanine [extracellular space] + H+ [extracellular space] ⇌ L-alanine [cytosol] + H+ [cytosol]. L-Alanine Reversible Transport via Proton Symport, encoded by 469598.5.peg.3786.
- Allantoin [extracellular space] + H+ [extracellular space] ⇌ Allantoin [cytosol] + H+ [cytosol]. Allatoin transport in via proton symport, encoded by 469598.5.peg.464 or 469598.5.peg.4796.
- Arbutin [extracellular space] + Phosphoenolpyruvate [cytosol] → Arbutin 6-phosphate [cytosol] + pyruvate [cytosol]. arbutin transport via PEP:Pyr PTS, encoded by (469598.5.peg.3016 and 469598.5.peg.4559) or (469598.5.peg.3045 and 469598.5.peg.4559) or (469598.5.peg.4559 and 469598.5.peg.4697).
- L-arabinose [extracellular space] + ATP [cytosol] + H2O [cytosol] → ADP [cytosol] + L-arabinose [cytosol] + H+ [cytosol] + phosphate [cytosol]. L-arabinose transport via ABC system (EC 3.6.3.17), encoded by (469598.5.peg.2167 and 469598.5.peg.2168 and 469598.5.peg.2169) or 469598.5.peg.2492.
- L-arabinose [extracellular space] + H+ [extracellular space] ⇌ L-arabinose [cytosol] + H+ [cytosol]. L-arabinose transport via proton symport, encoded by 469598.5.peg.1568 or 469598.5.peg.1656.
- L-argininium(1+) [extracellular space] + ATP [cytosol] + H2O [cytosol] → ADP [cytosol] + L-argininium(1+) [cytosol] + H+ [cytosol] + phosphate [cytosol]. L-arginine transport via ABC system (EC 3.6.3.21), encoded by 469598.5.peg.151 and 469598.5.peg.153 and 469598.5.peg.154 and 469598.5.peg.156.
- L-argininium(1+) [extracellular space] + Ornithine [cytosol] ⇌ L-argininium(1+) [cytosol] + Ornithine [extracellular space]. Y+Lat2 Utilized Transport, encoded by 469598.5.peg.1864 or 469598.5.peg.3525 or (469598.5.peg.4048 and 469598.5.peg.4050).
- ATP [cytosol] + H2O [cytosol] + Ornithine [extracellular space] → ADP [cytosol] + H+ [cytosol] + Ornithine [cytosol] + phosphate [cytosol]. ornithine transport via ABC system (EC 3.6.3.21), encoded by 469598.5.peg.2905.
- Ornithine [cytosol] + Putrescine [extracellular space] ⇌ Ornithine [extracellular space] + Putrescine [cytosol]. putrescine/ornithine antiporter, encoded by 469598.5.peg.316.
- L-argininium(1+) [extracellular space] + H+ [extracellular space] → L-argininium(1+) [cytosol] + H+ [cytosol]. L arginine transport in via proton symport, no gene assigned.
- L-asparagine [extracellular space] + H+ [extracellular space] ⇌ L-asparagine [cytosol] + H+ [cytosol]. L-asparagine reversible transport via proton symport, no gene assigned.
- L-aspartate(1-) [extracellular space] + ATP [cytosol] + H2O [cytosol] → ADP [cytosol] + L-aspartate(1-) [cytosol] + H+ [cytosol] + phosphate [cytosol]. L-aspartate transport via ABC system (EC 3.6.3.21), encoded by (469598.5.peg.355 and 469598.5.peg.356 and 469598.5.peg.357 and 469598.5.peg.358) or (469598.5.peg.358 and 469598.5.peg.944 and 469598.5.peg.945 and 469598.5.peg.946).
- L-aspartate(1-) [extracellular space] + H+ [extracellular space] → L-aspartate(1-) [cytosol] + H+ [cytosol]. L-aspartate transport in via proton symport, encoded by 469598.5.peg.3382.
- L-aspartate(1-) [extracellular space] + 3 H+ [extracellular space] → L-aspartate(1-) [cytosol] + 3 H+ [cytosol]. L-asparate transport via proton symport (3 H), encoded by 469598.5.peg.3411 and 469598.5.peg.3706.
- Cholate [extracellular space] + H+ [extracellular space] ⇌ Cholate [cytosol] + H+ [cytosol]. Bile acid transport, cholate, no gene assigned.
- 3alpha,12alpha-Dihydroxy-7-oxo-5beta-cholanate [extracellular space] + H+ [extracellular space] ⇌ 3alpha,12alpha-Dihydroxy-7-oxo-5beta-cholanate [cytosol] + H+ [cytosol]. Bile acid transport, 7-Dehydrocholate, no gene assigned.
- ATP [cytosol] + Biotin [extracellular space] + H2O [cytosol] → ADP [cytosol] + Biotin [cytosol] + H+ [cytosol] + phosphate [cytosol]. Biotin transport via ABC system, no gene assigned.
- ATP [cytosol] + butanesulfonate [extracellular space] + H2O [cytosol] → ADP [cytosol] + butanesulfonate [cytosol] + H+ [cytosol] + phosphate [cytosol]. butanesulfonate transport via ABC system, encoded by 469598.5.peg.55 and 469598.5.peg.57 and 469598.5.peg.58.
- butyrate [extracellular space] + H+ [extracellular space] → butyrate [cytosol] + H+ [cytosol]. Butyrate transport via proton symport, encoded by 469598.5.peg.2814.
- calcium(2+) [extracellular space] + H+ [cytosol] → calcium(2+) [cytosol] + H+ [extracellular space]. Calcium transport via proton antiport, irreversible, encoded by 469598.5.peg.2341.
- ATP [cytosol] + Cob(I)alamin [extracellular space] + H2O [cytosol] → ADP [cytosol] + Cob(I)alamin [cytosol] + H+ [cytosol] + phosphate [cytosol]. Cob(1)alamin transport via ABC system (EC 3.6.3.33), encoded by 469598.5.peg.1971 and 469598.5.peg.1973 and 469598.5.peg.3949 and 469598.5.peg.4719.
- ATP [cytosol] + Cob(II)alamin [extracellular space] + H2O [cytosol] → ADP [cytosol] + Cob(II)alamin [cytosol] + H+ [cytosol] + phosphate [cytosol]. Cob(II)alamin transport via ABC system, encoded by 469598.5.peg.1971 and 469598.5.peg.1973 and 469598.5.peg.3949.
- ATP [cytosol] + Cadmium [cytosol] + H2O [cytosol] → ADP [cytosol] + Cadmium [extracellular space] + H+ [cytosol] + phosphate [cytosol]. cadmium transport out via ABC system (EC 3.6.3.3, 3.6.3.46), encoded by 469598.5.peg.4260.
- cellobiose [extracellular space] + Phosphoenolpyruvate [cytosol] → 6-Phospho-beta-D-glucosyl-(1,4)-D-glucose [cytosol] + pyruvate [cytosol]. cellobiose transport via PEPPyr PTS, encoded by 469598.5.peg.1825 and 469598.5.peg.1826.
- ATP [cytosol] + L-cysteinylglycine [extracellular space] + H2O [cytosol] → ADP [cytosol] + L-cysteinylglycine [cytosol] + H+ [cytosol] + phosphate [cytosol]. L-cysteinylglycine transport via ABC system, encoded by 469598.5.peg.1195 or 469598.5.peg.187 or (469598.5.peg.2367 and 469598.5.peg.2369 and 469598.5.peg.2370 and 469598.5.peg.2371) or 469598.5.peg.2770 or 469598.5.peg.3388 or 469598.5.peg.4349 or 469598.5.peg.532.
- Choline [extracellular space] + H+ [extracellular space] ⇌ Choline [cytosol] + H+ [cytosol]. choline transport via proton symport, reversible, encoded by 469598.5.peg.658.
- CO2 [extracellular space] ⇌ CO2 [cytosol]. CO2 Transporter via Diffusion, no gene assigned.
- Co2+ [cytosol] ⇌ Co2+ [extracellular space]. cobalt transport in/out via permease (no H+), encoded by 469598.5.peg.4773.
- ATP [cytosol] + L-Carnitine [extracellular space] + H2O [cytosol] → ADP [cytosol] + L-Carnitine [cytosol] + H+ [cytosol] + phosphate [cytosol]. L-carnitine transport via ABC system, no gene assigned.
- L-Carnitine [extracellular space] + gamma-butyrobetaine [cytosol] ⇌ L-Carnitine [cytosol] + gamma-butyrobetaine [extracellular space]. Carnitine/butyrobetaine antiporter, encoded by 469598.5.peg.3821.
- cytosine [extracellular space] + H+ [extracellular space] → cytosine [cytosol] + H+ [cytosol]. cytosine transport in via proton symport, encoded by 469598.5.peg.4796 or 469598.5.peg.631.
- crotonobetaine [cytosol] → crotonobetaine [extracellular space]. Crotonobetaine transport, no gene assigned.
- L-cysteine [extracellular space] + H+ [extracellular space] ⇌ L-cysteine [cytosol] + H+ [cytosol]. L-cysteine reversible transport via proton symport, no gene assigned.
- Cytidine [extracellular space] + H+ [extracellular space] ⇌ Cytidine [cytosol] + H+ [cytosol]. Cytidine Transport in via Proton Symport, Reversible, encoded by 469598.5.peg.1546 or 469598.5.peg.3025.
- 2-deoxyadenosine [extracellular space] + H+ [extracellular space] ⇌ 2-deoxyadenosine [cytosol] + H+ [cytosol]. deoxyadenosine transport in via proton symport reversible, encoded by 469598.5.peg.1546 and 469598.5.peg.3025.
- D-alanine [extracellular space] + H+ [extracellular space] ⇌ D-alanine [cytosol] + H+ [cytosol]. D-Alanine Transport via Proton Symport, encoded by 469598.5.peg.3487 or 469598.5.peg.3487.
- Deoxycytidine [extracellular space] + H+ [extracellular space] ⇌ Deoxycytidine [cytosol] + H+ [cytosol]. deoxycytidine transport in via proton symport reversible, encoded by 469598.5.peg.1546 or 469598.5.peg.3025.
- laurate [extracellular space] ⇌ laurate [cytosol]. Fatty acid (dodecanoate) transport via facilitated irreversible diffusion, no gene assigned.
- 2-Dehydro-3-deoxy-D-gluconate [extracellular space] + H+ [extracellular space] ⇌ 2-Dehydro-3-deoxy-D-gluconate [cytosol] + H+ [cytosol]. 2-dehydro-3-deoxy-D-gluconate transport via proton symport, reversible, encoded by 469598.5.peg.4652.
- Deoxyguanosine [extracellular space] + H+ [extracellular space] → Deoxyguanosine [cytosol] + H+ [cytosol]. deoxyguanosine transport in via proton symport, encoded by 469598.5.peg.1546 or 469598.5.peg.3025.
- Deoxyinosine [extracellular space] + H+ [extracellular space] → Deoxyinosine [cytosol] + H+ [cytosol]. deoxyinosine transport in via proton symport, encoded by 469598.5.peg.1546 or 469598.5.peg.3025.
- ATP [cytosol] + 2-deoxy-D-ribose [extracellular space] + H2O [cytosol] → ADP [cytosol] + 2-deoxy-D-ribose [cytosol] + H+ [cytosol] + phosphate [cytosol]. Deoxyribose transport via ABC system, encoded by (469598.5.peg.4587 and 469598.5.peg.4588 and 469598.5.peg.4589 and 469598.5.peg.4590) or (469598.5.peg.4587 and 469598.5.peg.4590 and 469598.5.peg.964 and 469598.5.peg.965).
- H+ [extracellular space] + D-serine [extracellular space] ⇌ H+ [cytosol] + D-serine [cytosol]. d_Serine transport via proton symport, encoded by 469598.5.peg.3487.
- Deoxyuridine [extracellular space] + H+ [extracellular space] → Deoxyuridine [cytosol] + H+ [cytosol]. deoxyuridine transport in via proton symport, encoded by 469598.5.peg.1546 or 469598.5.peg.3025.
- H+ [extracellular space] + (R)-lactate [extracellular space] ⇌ H+ [cytosol] + (R)-lactate [cytosol]. D-Lactate Transport via Proton Symport, no gene assigned.
- etha [extracellular space] + H+ [extracellular space] → Ethanolamine [cytosol] + H+ [cytosol]. Ethanolamine transport in via proton symport, encoded by 469598.5.peg.3070.
- ATP [cytosol] + ethanesulfonate [extracellular space] + H2O [cytosol] → ADP [cytosol] + ethanesulfonate [cytosol] + H+ [cytosol] + phosphate [cytosol]. ethanesulfonate transport via ABC system, encoded by 469598.5.peg.55 and 469598.5.peg.57 and 469598.5.peg.58.
- ethanol [extracellular space] ⇌ ethanol [cytosol]. Ethanol Reversible Transport, no gene assigned.
- L-Fucose 1-phosphate [extracellular space] + 2 phosphate [cytosol] ⇌ L-Fucose 1-phosphate [cytosol] + 2 phosphate [extracellular space]. Fucose 1-phosphate transport via phosphate antiport, encoded by 469598.5.peg.4504.
- ATP [cytosol] + Fe2+ [extracellular space] + H2O [cytosol] → ADP [cytosol] + Fe2+ [cytosol] + H+ [cytosol] + phosphate [cytosol]. iron (II) transport via ABC system, encoded by 469598.5.peg.4184.
- ATP [cytosol] + Fe3+ [extracellular space] + H2O [cytosol] → ADP [cytosol] + Fe3+ [cytosol] + H+ [cytosol] + phosphate [cytosol]. iron (III) transport via ABC system (EC 3.6.3.30), no gene assigned.
- Fe3+ [extracellular space] → Fe3+ [cytosol]. iron III transport, encoded by 469598.5.peg.919 and 469598.5.peg.920.
- ATP [cytosol] + Ferrichrome [extracellular space] + H2O [cytosol] → ADP [cytosol] + Ferrichrome [cytosol] + H+ [cytosol] + phosphate [cytosol]. Ferrichrome transport via ABC module, encoded by 469598.5.peg.3942 and 469598.5.peg.3943 and 469598.5.peg.3944.
- ATP [cytosol] + 2 Citrate [extracellular space] + Fe3+ [extracellular space] + H2O [cytosol] → ADP [cytosol] + 2 Citrate [cytosol] + Fe3+ [cytosol] + H+ [cytosol] + phosphate [cytosol]. iron (III) dicitrate transport via ABC system, encoded by 469598.5.peg.3278.
- Citrate [extracellular space] + Succinate [cytosol] ⇌ Citrate [cytosol] + Succinate [extracellular space]. Citrate transport via succinate antiport, encoded by 469598.5.peg.1143 or 469598.5.peg.3349 or 469598.5.peg.391.
- 3 H+ [extracellular space] + Succinate [extracellular space] → 3 H+ [cytosol] + Succinate [cytosol]. Succintate transport via proton symport (3 H), encoded by 469598.5.peg.3411 and 469598.5.peg.3706.
- H+ [extracellular space] + Succinate [extracellular space] ⇌ H+ [cytosol] + Succinate [cytosol]. succinate transport via proton symport, no gene assigned.
- Formate [extracellular space] + H+ [extracellular space] ⇌ Formate [cytosol] + H+ [cytosol]. formate transport in via proton symport, no gene assigned.
- D-Fructose [extracellular space] + Phosphoenolpyruvate [cytosol] → D-Fructose 1-phosphate [cytosol] + pyruvate [cytosol]. D-fructose transport via PEP:Pyr PTS, encoded by (469598.5.peg.2755 and 469598.5.peg.2757 and 469598.5.peg.3016) or (469598.5.peg.2755 and 469598.5.peg.2757 and 469598.5.peg.3016 and 469598.5.peg.3045 and 469598.5.peg.4489 and 469598.5.peg.4490 and 469598.5.peg.4697 and 469598.5.peg.4698) or (469598.5.peg.2755 and 469598.5.peg.2757 and 469598.5.peg.3045) or (469598.5.peg.4489 and 469598.5.peg.4490 and 469598.5.peg.4697 and 469598.5.peg.4698).
- Fumarate [extracellular space] + H+ [extracellular space] ⇌ Fumarate [cytosol] + H+ [cytosol]. fumarate reversible transport via symport, encoded by 469598.5.peg.1201 or 469598.5.peg.382.
- D-Glucose 6-phosphate [extracellular space] + 2 phosphate [cytosol] ⇌ D-Glucose 6-phosphate [cytosol] + 2 phosphate [extracellular space]. Glucose-6-phosphate transport via phosphate antiport, encoded by 469598.5.peg.4504.
- D-Galactarate [extracellular space] + H+ [extracellular space] ⇌ D-Galactarate [cytosol] + H+ [cytosol]. galactarate transport in via proton symport, encoded by 469598.5.peg.1086 or 469598.5.peg.1740.
- D-Galactonate [extracellular space] + H+ [extracellular space] ⇌ D-Galactonate [cytosol] + H+ [cytosol]. D-galactonate transport via proton symport, reversible, encoded by (469598.5.peg.3731 and 469598.5.peg.3732 and 469598.5.peg.3733) or 469598.5.peg.4527 or 469598.5.peg.4711.
- galactitol [extracellular space] + Phosphoenolpyruvate [cytosol] → Galactitol 1-phosphate [cytosol] + pyruvate [cytosol]. Galactitol transport via PEP:Pyr PTS, encoded by (469598.5.peg.2675 and 469598.5.peg.2676 and 469598.5.peg.2677 and 469598.5.peg.3016) or (469598.5.peg.2675 and 469598.5.peg.2676 and 469598.5.peg.2677 and 469598.5.peg.3016 and 469598.5.peg.3045 and 469598.5.peg.3634 and 469598.5.peg.4697) or (469598.5.peg.2675 and 469598.5.peg.2676 and 469598.5.peg.2677 and 469598.5.peg.3045) or (469598.5.peg.2676 and 469598.5.peg.2677 and 469598.5.peg.3634 and 469598.5.peg.4697).
- D-Galacturonate [cytosol] + H+ [cytosol] ⇌ D-Galacturonate [extracellular space] + H+ [extracellular space]. galacturonate transport in via proton symport, encoded by 469598.5.peg.1114 or 469598.5.peg.3478.
- ATP [cytosol] + D-Galactose [extracellular space] + H2O [cytosol] → ADP [cytosol] + D-Galactose [cytosol] + H+ [cytosol] + phosphate [cytosol]. D-galactose transport via ABC system (EC 3.6.3.17), encoded by 469598.5.peg.2735 and 469598.5.peg.2736 and 469598.5.peg.2737.
- D-Galactose [extracellular space] + 2 H+ [extracellular space] ⇌ D-Galactose [cytosol] + 2 H+ [cytosol]. D-Galactose Transport via Proton Symport, encoded by 469598.5.peg.1568 or 469598.5.peg.1656 or 469598.5.peg.3578.
- gamma-butyrobetaine [cytosol] → gamma-butyrobetaine [extracellular space]. gamma-butyrobetaine transport, no gene assigned.
- glycolaldehyde [extracellular space] ⇌ glycolaldehyde [cytosol]. Glycoaldehydye reversible transport, no gene assigned.
- D-gluconate [extracellular space] + H+ [extracellular space] ⇌ D-gluconate [cytosol] + H+ [cytosol]. D-gluconate transport via proton symport, reversible, encoded by 469598.5.peg.3543 or 469598.5.peg.3626 or 469598.5.peg.4191.
- D-glucarate(2-) [extracellular space] + H+ [extracellular space] ⇌ D-glucarate(2-) [cytosol] + H+ [cytosol]. glucarate transport in via proton symport, encoded by 469598.5.peg.1086 or 469598.5.peg.1740.
- D-glucuronate [extracellular space] + H+ [extracellular space] ⇌ D-glucuronate [cytosol] + H+ [cytosol]. glucuronate transport in via proton symport, encoded by 469598.5.peg.1114 or 469598.5.peg.3478.
- ATP [cytosol] + D-glucose [extracellular space] + H2O [cytosol] → ADP [cytosol] + D-glucose [cytosol] + H+ [cytosol] + phosphate [cytosol]. D-glucose transport via ABC system (EC 3.6.3.17), encoded by 469598.5.peg.2492.
- D-glucose [extracellular space] + Phosphoenolpyruvate [cytosol] → D-Glucose 6-phosphate [cytosol] + pyruvate [cytosol]. D-glucose transport via PEP:Pyr PTS, encoded by 469598.5.peg.1683 or 469598.5.peg.1880 or (469598.5.peg.3016 and 469598.5.peg.3045 and 469598.5.peg.3046 and 469598.5.peg.4697 and 469598.5.peg.4792 and 469598.5.peg.838) or (469598.5.peg.3045 and 469598.5.peg.3046 and 469598.5.peg.4792 and 469598.5.peg.838) or (469598.5.peg.3046 and 469598.5.peg.4697 and 469598.5.peg.4792 and 469598.5.peg.838) or 469598.5.peg.3564.
- D-glucose [extracellular space] + H+ [extracellular space] → D-glucose [cytosol] + H+ [cytosol]. D-glucose transport in via proton symport, encoded by 469598.5.peg.3578.
- ATP [cytosol] + L-glutamine [extracellular space] + H2O [cytosol] → ADP [cytosol] + L-glutamine [cytosol] + H+ [cytosol] + phosphate [cytosol]. L-glutamine transport via ABC system (EC 3.6.3.21), encoded by 469598.5.peg.208.
- ATP [cytosol] + L-glutamate(1-) [extracellular space] + H2O [cytosol] → ADP [cytosol] + L-glutamate(1-) [cytosol] + H+ [cytosol] + phosphate [cytosol]. L-glutamate transport via ABC system (EC 3.6.3.21), encoded by (469598.5.peg.355 and 469598.5.peg.356 and 469598.5.peg.357 and 469598.5.peg.358) or (469598.5.peg.358 and 469598.5.peg.944 and 469598.5.peg.945 and 469598.5.peg.946).
- 4-Aminobutanoate [cytosol] + L-glutamate(1-) [extracellular space] ⇌ 4-Aminobutanoate [extracellular space] + L-glutamate(1-) [cytosol]. 4-aminobutyrate/glutamate antiport, encoded by 469598.5.peg.1788.
- 4-Aminobutanoate [extracellular space] + H+ [extracellular space] → 4-Aminobutanoate [cytosol] + H+ [cytosol]. 4-aminobutyrate reversible transport in via proton symport, irreversible, encoded by 469598.5.peg.1362.
- L-glutamate(1-) [extracellular space] + H+ [extracellular space] ⇌ L-glutamate(1-) [cytosol] + H+ [cytosol]. L-glutamate transport via proton symport, reversible, encoded by 469598.5.peg.3382.
- ATP [cytosol] + Glycyl-L-asparagine [extracellular space] + H2O [cytosol] → ADP [cytosol] + Glycyl-L-asparagine [cytosol] + H+ [cytosol] + phosphate [cytosol]. Glycyl-L-asparagine transport via ABC system, encoded by 469598.5.peg.1195 or 469598.5.peg.187 or (469598.5.peg.2367 and 469598.5.peg.2369 and 469598.5.peg.2370 and 469598.5.peg.2371) or 469598.5.peg.2770 or 469598.5.peg.3388 or 469598.5.peg.4349 or 469598.5.peg.532.
- ATP [cytosol] + Glycyl-L-aspartate [extracellular space] + H2O [cytosol] → ADP [cytosol] + Glycyl-L-aspartate [cytosol] + H+ [cytosol] + phosphate [cytosol]. Glycyl-L-aspartate transport via ABC system, encoded by 469598.5.peg.1195 or 469598.5.peg.187 or (469598.5.peg.2367 and 469598.5.peg.2369 and 469598.5.peg.2370 and 469598.5.peg.2371) or 469598.5.peg.2770 or 469598.5.peg.3388 or 469598.5.peg.4349 or 469598.5.peg.532.
- ATP [cytosol] + glycine betaine [extracellular space] + H2O [cytosol] → ADP [cytosol] + glycine betaine [cytosol] + H+ [cytosol] + phosphate [cytosol]. Glycine betaine transport via ABC system, encoded by 469598.5.peg.1344 and 469598.5.peg.1346.
- ATP [cytosol] + Glycerol 3-phosphate [extracellular space] + H2O [cytosol] → ADP [cytosol] + Glycerol 3-phosphate [cytosol] + H+ [cytosol] + phosphate [cytosol]. sn-Glycerol 3-phosphate transport via ABC system (EC 3.6.3.20), encoded by 469598.5.peg.4234 and 469598.5.peg.4235 and 469598.5.peg.4236 and 469598.5.peg.4237.
- Glycerol 3-phosphate [extracellular space] + H+ [extracellular space] ⇌ Glycerol 3-phosphate [cytosol] + H+ [cytosol]. glycerol-3-phosphate transport in via proton symport, encoded by 469598.5.peg.2832.
- glycolate [extracellular space] + H+ [extracellular space] ⇌ glycolate [cytosol] + H+ [cytosol]. glycolate transport via proton symport, reversible, encoded by 469598.5.peg.1458.
- ATP [cytosol] + Gly-Cys [extracellular space] + H2O [cytosol] → ADP [cytosol] + Gly-Cys [cytosol] + H+ [cytosol] + phosphate [cytosol]. Gly-Cys ABC transporter, encoded by 469598.5.peg.1195 or 469598.5.peg.187 or (469598.5.peg.2367 and 469598.5.peg.2369 and 469598.5.peg.2370 and 469598.5.peg.2371) or 469598.5.peg.2770 or 469598.5.peg.3388 or 469598.5.peg.4349 or 469598.5.peg.532.
- Glycerol [cytosol] ⇌ Glycerol [extracellular space]. Glycerol Transport via Channel, encoded by 469598.5.peg.4670.
- ATP [cytosol] + Glycyl-L-glutamine [extracellular space] + H2O [cytosol] → ADP [cytosol] + Glycyl-L-glutamine [cytosol] + H+ [cytosol] + phosphate [cytosol]. Glycyl-L-glutamine transport via ABC system, encoded by 469598.5.peg.1195 or 469598.5.peg.187 or (469598.5.peg.2367 and 469598.5.peg.2369 and 469598.5.peg.2370 and 469598.5.peg.2371) or 469598.5.peg.2770 or 469598.5.peg.3388 or 469598.5.peg.4349 or 469598.5.peg.532.
- ATP [cytosol] + Glycyl-L-glutamate [extracellular space] + H2O [cytosol] → ADP [cytosol] + Glycyl-L-glutamate [cytosol] + H+ [cytosol] + phosphate [cytosol]. Glycyl-L-glutamate transport via ABC system, encoded by 469598.5.peg.1195 or 469598.5.peg.187 or (469598.5.peg.2367 and 469598.5.peg.2369 and 469598.5.peg.2370 and 469598.5.peg.2371) or 469598.5.peg.2770 or 469598.5.peg.3388 or 469598.5.peg.4349 or 469598.5.peg.532.
- Glycylleucine [extracellular space] + H+ [extracellular space] → Glycylleucine [cytosol] + H+ [cytosol]. Transport of Glycylleucine by the Apical Pept1 Amino Acid Transporters, encoded by 469598.5.peg.1195 or 469598.5.peg.187 or (469598.5.peg.2367 and 469598.5.peg.2369 and 469598.5.peg.2370 and 469598.5.peg.2371) or 469598.5.peg.2770 or 469598.5.peg.3388 or 469598.5.peg.4349 or 469598.5.peg.532.
- ATP [cytosol] + Glycyl-L-methionine [extracellular space] + H2O [cytosol] → ADP [cytosol] + Glycyl-L-methionine [cytosol] + H+ [cytosol] + phosphate [cytosol]. Glycyl-L-methionine transport via ABC system, encoded by 469598.5.peg.1195 or 469598.5.peg.187 or (469598.5.peg.2367 and 469598.5.peg.2369 and 469598.5.peg.2370 and 469598.5.peg.2371) or 469598.5.peg.2770 or 469598.5.peg.3388 or 469598.5.peg.4349 or 469598.5.peg.532.
- ATP [cytosol] + Glycylphenylalanine [extracellular space] + H2O [cytosol] → ADP [cytosol] + Glycylphenylalanine [cytosol] + H+ [cytosol] + phosphate [cytosol]. Glycyl-L-phenylalanine transport via ABC system, encoded by 469598.5.peg.1195 or 469598.5.peg.187 or (469598.5.peg.2367 and 469598.5.peg.2369 and 469598.5.peg.2370 and 469598.5.peg.2371) or 469598.5.peg.2770 or 469598.5.peg.3388 or 469598.5.peg.4349 or 469598.5.peg.532.
- ATP [cytosol] + Glycylproline [extracellular space] + H2O [cytosol] → ADP [cytosol] + Glycylproline [cytosol] + H+ [cytosol] + phosphate [cytosol]. Glycyl-L-proline transport via ABC system, encoded by 469598.5.peg.1195 or 469598.5.peg.187 or (469598.5.peg.2367 and 469598.5.peg.2369 and 469598.5.peg.2370 and 469598.5.peg.2371) or 469598.5.peg.2770 or 469598.5.peg.3388 or 469598.5.peg.4349 or 469598.5.peg.532.